# Phosphatidylcholine Biosynthesis PC(20:4(5Z,8Z,11Z,14Z)/20:2(11Z,14Z)) (SMP0014722, PW015593)

Organism: Homo sapiens
Category: Metabolite Pathway / Metabolic

## Description
Phosphatidylcholines (PC) are a class of phospholipids that incorporate a phosphocholine headgroup into a diacylglycerol backbone. They are the most abundant phospholipid in eukaryotic cell membranes and has both structural and signalling roles. In eukaryotes, there exist two phosphatidylcholine biosynthesis pathways: the Kennedy pathway and the methylation pathway. The Kennedy pathway begins with the direct phosphorylation of free choline into phosphocholine followed by conversion into CDP-choline and subsequently phosphatidylcholine. It is the major synthesis route in animals. The methylation pathway involves the 3 successive methylations of phosphatidylethanolamine to form phosphatidylcholine. The first reaction of the Kennedy pathway involves the cytosol-localized enzyme choline/ethanolamine kinase catalyzing the conversion of choline into phosphocholine. Second, choline-phosphate cytidylyltransferase, localized to the endoplasmic reticulum membrane, catalyzes the conversion of phosphocholine to CDP-choline. Last, choline/ethanolaminephosphotransferase catalyzes phosphatidylcholine biosynthesis from CDP-choline. It requires either magnesium or manganese ions as cofactors. A parallel Kennedy pathway forms phosphatidylethanolamine from ethanolamine - the only difference being a different enzyme, ethanolamine-phosphate cytidylyltransferase, catalyzing the second step. Phosphatidylethanolamine is also synthesized from phosphatidylserine in the mitochondrial membrane by phosphatidylserine decarboxylase. Phosphatidylethanolamine funnels into the methylation pathway in which phosphatidylethanolamine N-methyltransferase (PEMT) then catalyzes three sequential N-methylation steps to convert phosphatidylethanolamine to phosphatidylcholine. PEMT uses S-adenosyl-L-methionine as a methyl donor.

## Proteins
Phosphatidylethanolamine N-methyltransferase (PEMT, Q9UBM1); Phosphatidylserine decarboxylase proenzyme (PISD, Q9UG56); Ethanolamine-phosphate cytidylyltransferase (PCYT2, Q99447); Choline/ethanolaminephosphotransferase 1 (CEPT1, Q9Y6K0); Choline kinase alpha (CHKA, P35790); Choline-phosphate cytidylyltransferase A (PCYT1A, P49585)

## Metabolites
Adenosine diphosphate; Adenosine triphosphate; CDP-Choline; CDP-Ethanolamine; Carbon dioxide; Choline; Cytidine monophosphate; Cytidine triphosphate; DG(20:4(5Z,8Z,11Z,14Z)/20:2(11Z,14Z)/0:0); Ethanolamine; Hydrogen Ion; O-Phosphoethanolamine; PC(20:4(5Z,8Z,11Z,14Z)/20:2(11Z,14Z)); PE(20:4(5Z,8Z,11Z,14Z)/20:2(11Z,14Z)); PE-NMe(20:4(5Z,8Z,11Z,14Z)/20:2(11Z,14Z)); PE-NMe2(20:4(5Z,8Z,11Z,14Z)/20:2(11Z,14Z)); PS(20:4(5Z,8Z,11Z,14Z)/20:2(11Z,14Z)); Phosphorylcholine; Pyrophosphate; S-Adenosylhomocysteine; S-Adenosylmethionine

## Reactions
1. PS(20:4(5Z,8Z,11Z,14Z)/20:2(11Z,14Z)) => PE(20:4(5Z,8Z,11Z,14Z)/20:2(11Z,14Z)) + Carbon dioxide; catalysed by Phosphatidylserine decarboxylase proenzyme (PISD)
2. PE(20:4(5Z,8Z,11Z,14Z)/20:2(11Z,14Z)) + S-Adenosylmethionine => S-Adenosylhomocysteine + PE-NMe(20:4(5Z,8Z,11Z,14Z)/20:2(11Z,14Z)); catalysed by Phosphatidylethanolamine N-methyltransferase (PEMT)
3. PE-NMe(20:4(5Z,8Z,11Z,14Z)/20:2(11Z,14Z)) + S-Adenosylmethionine => S-Adenosylhomocysteine + PE-NMe2(20:4(5Z,8Z,11Z,14Z)/20:2(11Z,14Z)); catalysed by Phosphatidylethanolamine N-methyltransferase (PEMT); EC 2.1.1.71
4. PE-NMe2(20:4(5Z,8Z,11Z,14Z)/20:2(11Z,14Z)) + S-Adenosylmethionine => PC(20:4(5Z,8Z,11Z,14Z)/20:2(11Z,14Z)) + S-Adenosylhomocysteine; catalysed by Phosphatidylethanolamine N-methyltransferase (PEMT); EC 2.1.1.71
5. Ethanolamine + Adenosine triphosphate => Adenosine diphosphate + Hydrogen Ion + O-Phosphoethanolamine; catalysed by Choline kinase alpha (CHKA); EC 2.7.1.82
6. Cytidine triphosphate + O-Phosphoethanolamine => CDP-Ethanolamine + Pyrophosphate; catalysed by Ethanolamine-phosphate cytidylyltransferase (PCYT2); EC 2.7.7.14
7. DG(20:4(5Z,8Z,11Z,14Z)/20:2(11Z,14Z)/0:0) + CDP-Ethanolamine => Cytidine monophosphate + PE(20:4(5Z,8Z,11Z,14Z)/20:2(11Z,14Z)); catalysed by Choline/ethanolaminephosphotransferase 1 (CEPT1)
8. Choline + Adenosine triphosphate => Adenosine diphosphate + Phosphorylcholine; catalysed by Choline kinase alpha (CHKA)
9. Cytidine triphosphate + Phosphorylcholine => CDP-Choline + Pyrophosphate; catalysed by Choline-phosphate cytidylyltransferase A (PCYT1A); EC 2.7.7.15
10. DG(20:4(5Z,8Z,11Z,14Z)/20:2(11Z,14Z)/0:0) + CDP-Choline => Cytidine monophosphate + PC(20:4(5Z,8Z,11Z,14Z)/20:2(11Z,14Z)) + Hydrogen Ion; catalysed by Choline/ethanolaminephosphotransferase 1 (CEPT1)

## References
PMID 19915674, PMID 22791820, PMID 10893425, PMID 24387990, PMID 24387991, PMID 7918629, PMID 9083101, PMID 14702039